# 2-Acyl-sn-glycero-3-phosphoethanolamine (N-C18:0) metabolism (SMP0679168)

Organism: Bacteroides thetaiotaomicron
Category: Metabolite Pathway / Metabolic
Propagated by homology from SMP0653520

## Description
The metabolism of 1-Acyl-sn-glycero-3-phosphoethanolamine compounds represents a tightly coordinated sequence of biosynthetic and degradative processes that connect lipid metabolism with central carbon pathways such as glycolysis. The pathway typically begins with the formation of glycerol 3-phosphate, generated through the NADPH-dependent reduction of dihydroxyacetone phosphate (DHAP) by glycerol-3-phosphate dehydrogenase, linking the lipid pathway to glycolytic intermediates. This glycerol 3-phosphate then serves as a foundational scaffold for phospholipid biosynthesis. In the first acylation step, glycerol-3-phosphate acyltransferase transfers an acyl group from a corresponding acyl-CoA (such as lauroyl-, myristoyl-, or palmitoyl-CoA) to the sn-1 position, producing a lysophosphatidic acid (LysoPA) species. A second acyl chain, typically unsaturated, is added at the sn-2 position by 1-acylglycerol-3-phosphate O-acyltransferase, forming a fully acylated phosphatidic acid (PA). This PA is then activated by CDP-diglyceride synthetase using cytidine triphosphate (CTP) to yield CDP-diacylglycerol (CDP-DG), a key intermediate in the biosynthesis of phospholipids. Through the action of phosphatidylserine synthase, L-serine is incorporated to form phosphatidylserine (PS), which is subsequently decarboxylated by phosphatidylserine decarboxylase to produce phosphatidylethanolamine (PE). This PE can then undergo N-acylation of its ethanolamine headgroup, catalyzed by phospholipase A1, which transfers an additional acyl group (often saturated) from an acyl-CoA to form 1-Acyl-sn-glycero-3-phosphoethanolamine (N-acyl-PE). At this point, the N-acyl-PE molecule may function as a membrane-associated signaling or structural lipid. However, it can also be routed back into central metabolism. Glycerophosphoryl diester phosphodiesterase hydrolyzes the compound to yield 1-acyl-sn-glycerol 3-phosphate, ethanolamine, and a proton. The liberated ethanolamine is further catabolized by ethanolamine ammonia-lyase, which converts it into acetaldehyde and ammonia. Acetaldehyde is then oxidized by acetaldehyde dehydrogenase in the presence of NAD⁺ and Coenzyme A to form acetyl-CoA, a core metabolic intermediate that feeds directly into the TCA cycle or glycolysis via the acetyl-CoA.